AGORA 1.03 Propionibacterium jensenii DSM 20535: Glycolysis/gluconeogenesis
Organism: Propionibacterium jensenii DSM 20535
33 reactions and 42 genes.

reaction | equation | compartment | EC | gene rule | PMID
6-phospho-beta-glucosidase | H2O + Salicin 6-phosphate → 2-(Hydroxymethyl)phenol + D-Glucose 6-phosphate | cytosol | 3.2.1.86 | g.207245.CDS.2532 | -
alpha-D-Glucose 6-phosphate ketol-isomerase | D-Glucose 6-phosphate ⇌ beta-D-glucose 6-phosphate | cytosol | 5.1.3.15, 5.3.1.9 | g.207245.CDS.1851 | -
beta-D-Glucose 6-phosphate ketol-isomerase | beta-D-glucose 6-phosphate ⇌ D-Fructose 6-phosphate | cytosol | 5.3.1.9 | g.207245.CDS.1851 | -
Phosphofructokinase | ATP + D-Fructose 6-phosphate → ADP + D-Fructose 1,6-bisphosphate + H+ | cytosol | 2.7.1.11 | g.207245.CDS.61 | -
Fructose-Bisphosphate Aldolase | D-Fructose 1,6-bisphosphate ⇌ Dihydroxyacetone phosphate + Glyceraldehyde 3-phosphate | cytosol | 4.1.2.13 | g.207245.CDS.1969 or (g.207245.CDS.1965 or g.207245.CDS.864) | -
Triose-Phosphate Isomerase | Dihydroxyacetone phosphate ⇌ Glyceraldehyde 3-phosphate | cytosol | 5.3.1.1 | g.207245.CDS.1481 or g.207245.CDS.1634 | -
Glyceraldehyde-3-Phosphate Dehydrogenase | Glyceraldehyde 3-phosphate + NAD+ + phosphate ⇌ 3-Phospho-D-glyceroyl phosphate + H+ + NADH | cytosol | 1.2.1.12, 1.2.1.59 | g.207245.CDS.2454 or g.207245.CDS.1222 | -
Acylphosphatase | 3-Phospho-D-glyceroyl phosphate + H2O → 3-Phospho-D-glycerate + H+ + phosphate | cytosol | 3.6.1.7 | g.207245.CDS.645 | -
Phosphoglycerate Kinase | 3-Phospho-D-glycerate + ATP ⇌ 3-Phospho-D-glyceroyl phosphate + ADP | cytosol | 2.7.2.3 | g.207245.CDS.1852 | -
Phosphoglycerate Mutase | D-Glycerate 2-phosphate ⇌ 3-Phospho-D-glycerate | cytosol | 5.4.2.1, 5.4.2.11, 5.4.2.12 | g.207245.CDS.1575 | -
Pyrophosphate--fructose 6-phosphate 1-phosphotransferase, beta subunit (EC 2.7.1.90) | D-Fructose 6-phosphate + Diphosphate → D-Fructose 1,6-bisphosphate + H+ + phosphate | cytosol | - | g.207245.CDS.389 | -
Glucose-6-Phosphate Isomerase | D-Glucose 6-phosphate ⇌ D-Fructose 6-phosphate | cytosol | 5.3.1.9 | g.207245.CDS.1851 | -
phosphoglucomutase | beta D-Glucose 1-phosphate ⇌ beta-D-glucose 6-phosphate | cytosol | - | g.207245.CDS.1346 or g.207245.CDS.1346 | -
Phosphoglucomutase | D-Glucose 1-phosphate ⇌ D-Glucose 6-phosphate | cytosol | 5.4.2.2, 5.4.2.5, 5.4.2.8 | g.207245.CDS.1866 or g.207245.CDS.1346 | -
Salicin 6 phosphate glucohydrolase | H2O + Salicin 6-phosphate → 2-(Hydroxymethyl)phenol + beta-D-glucose 6-phosphate | cytosol | - | g.207245.CDS.2532 or g.207245.CDS.2532 | -
Arbutin 6-phosphate glucohydrolase | Arbutin 6-phosphate + H2O → D-Glucose 6-phosphate + Hydroquinone | cytosol | 3.2.1.86 | g.207245.CDS.2532 | -
Arbutin 6-phosphate glucohydrolase | Arbutin 6-phosphate + H2O → beta-D-glucose 6-phosphate + Hydroquinone | cytosol | - | g.207245.CDS.2532 or g.207245.CDS.2532 | -
Acetyl Coenzyme A Synthetase | acetate + ATP + CoA → Acetyl-CoA + AMP + Diphosphate | cytosol | 6.2.1.1 | g.207245.CDS.1709 or g.207245.CDS.1790 | -
pyruvate dehydrogenase (dihydrolipoamide) reversible | S-Acetyldihydrolipoamide + CoA ⇌ Acetyl-CoA + dihydrolipoamide | cytosol | 2.3.1.12, 2.3.1.168 | g.207245.CDS.676 | -
pyruvate dehydrogenase (dihydrolipoamide dehydrogenase) | dihydrolipoamide + NAD+ → H+ + lipoamide + NADH | cytosol | - | g.207245.CDS.38 or g.207245.CDS.2124 | -
pyruvate dehydrogenase (lipoamide) | H+ + lipoamide + pyruvate → S-Acetyldihydrolipoamide + CO2 | cytosol | 1.2.4.1 | - | -
alcohol dehydrogenase (ethanol) | ethanol + NAD+ ⇌ acetaldehyde + H+ + NADH | cytosol | 1.1.1.1, 1.1.1.71 | (g.207245.CDS.2241 or g.207245.CDS.152 or g.207245.CDS.1551 or g.207245.CDS.910 or g.207245.CDS.2377) or (g.207245.CDS.910 or g.207245.CDS.2377 or g.207245.CDS.1551 or g.207245.CDS.152 or g.207245.CDS.2241) | -
6-phospho-beta-glucosidase | 6-Phospho-beta-D-glucosyl-(1,4)-D-glucose + H2O → D-Glucose 6-phosphate + D-glucose | cytosol | - | g.207245.CDS.2532 or g.207245.CDS.2532 | -
aldose 1-epimerase (glucose), reversible | beta D-glucose ⇌ D-glucose | cytosol | - | g.207245.CDS.2127 or g.207245.CDS.1395 | -
Hexokinase (D-Glucose:ATP) | ATP + D-glucose → ADP + D-Glucose 6-phosphate + H+ | cytosol | 2.7.1.1, 2.7.1.2 | - | -
Enolase | D-Glycerate 2-phosphate ⇌ H2O + Phosphoenolpyruvate | cytosol | 4.2.1.11 | (g.207245.CDS.2162 or g.207245.CDS.1840) or (g.207245.CDS.1176 or g.207245.CDS.1041) | -
Pyruvate Kinase | ADP + H+ + Phosphoenolpyruvate → ATP + pyruvate | cytosol | 2.7.1.40 | g.207245.CDS.1983 | -
L-Lactate Dehydrogenase | (S)-lactate + NAD+ ⇌ H+ + NADH + pyruvate | cytosol | 1.1.1.27 | (g.207245.CDS.2650 or g.207245.CDS.2199 or g.207245.CDS.2512) or (g.207245.CDS.2650 or g.207245.CDS.2199 or g.207245.CDS.2512) | -
Pyruvate,phosphate dikinase. | ATP + phosphate + pyruvate → AMP + H+ + Phosphoenolpyruvate + Diphosphate | cytosol | 2.7.9.1 | g.207245.CDS.2335 | -
fructose-1-phosphate kinase | ATP + D-Fructose 1-phosphate → ADP + D-Fructose 1,6-bisphosphate + H+ | cytosol | 2.7.1.56 | (g.207245.CDS.2709 and unknown gene) or (g.207245.CDS.477 or g.207245.CDS.40) | -
glucose-1-phosphate adenylyltransferase | ATP + D-Glucose 1-phosphate + H+ → ADP alpha-D-glucoside(2-) + Diphosphate | cytosol | 2.7.7.27 | g.207245.CDS.1613 and unknown gene | -
Phosphoenolpyruvate Carboxykinase (GTP) | GTP + Oxaloacetate → CO2 + GDP + Phosphoenolpyruvate | cytosol | - | g.207245.CDS.591 | -
Phosphofructokinase | ATP + D-Tagatose 6-phosphate → ADP + H+ + D-Tagatose 1,6-biphosphate | cytosol | 2.7.1.11, 2.7.1.144, 2.7.1.56 | (unknown gene and g.207245.CDS.2709) or g.207245.CDS.61 or (g.207245.CDS.40 or g.207245.CDS.477) | -

Genes: g.207245.CDS.2532, g.207245.CDS.1709, g.207245.CDS.1790, g.207245.CDS.645, g.207245.CDS.2241, g.207245.CDS.152, g.207245.CDS.1551, g.207245.CDS.910, g.207245.CDS.2377, g.207245.CDS.2162, g.207245.CDS.1840, g.207245.CDS.1176, g.207245.CDS.1041, g.207245.CDS.1969, g.207245.CDS.1965, g.207245.CDS.864, g.207245.CDS.2709, g.207245.CDS.477, g.207245.CDS.40, g.207245.CDS.1851, g.207245.CDS.2127, g.207245.CDS.1395, g.207245.CDS.2454, g.207245.CDS.1222, g.207245.CDS.1613, g.207245.CDS.2650, g.207245.CDS.2199, g.207245.CDS.2512, g.207245.CDS.676, g.207245.CDS.38, g.207245.CDS.2124, g.207245.CDS.591, g.207245.CDS.61, g.207245.CDS.389, g.207245.CDS.1852, g.207245.CDS.1575, g.207245.CDS.1866, g.207245.CDS.1346, g.207245.CDS.2335, g.207245.CDS.1983, g.207245.CDS.1481, g.207245.CDS.1634